Valine, leucine and isoleucine biosynthesis in Microcystis aeruginosa FACHB-905 = DIANCHI905
Subsystem of Microcystis_aeruginosa_DIANCHI905_net_KBase_model (jackmeersman/ComputationalBiologyResearch), a genome-scale metabolic model of Microcystis aeruginosa FACHB-905 = DIANCHI905. It holds 10 reactions and 6 genes.
The model file names no subsystems; reactions are grouped by the subsystem or pathway that their identifiers have in BiGG, VMH, KEGG or MetaCyc, so a group may be only a fragment of its pathway.

1. acetyl CoA 3 methyl 2 oxobutanoate C acetyltransferase thioester hydrolysing carboxymethyl forming, EC 2.3.3.13, 4.1.3.12
   H2O + Acetyl-CoA + 3-Methyl-2-oxobutanoate -> CoA + H+ + 2-Isopropylmalate  (cytosol_0)
   Genes: kb|g.25797.CDS.3590

2. 2-Isopropylmalate hydro-lyase, EC 4.2.1.33
   2-Isopropylmalate <-> H2O + 2-Isopropylmaleate  (cytosol_0)
   Genes: ((kb|g.25797.CDS.302)) or ((kb|g.25797.CDS.2273)) or ((kb|g.25797.CDS.2273) and (kb|g.25797.CDS.302))

3. 3-Isopropylmalate hydro-lyase, EC 4.2.1.33
   3-Isopropylmalate <-> H2O + 2-Isopropylmaleate  (cytosol_0)
   Genes: ((kb|g.25797.CDS.302)) or ((kb|g.25797.CDS.2273)) or ((kb|g.25797.CDS.2273) and (kb|g.25797.CDS.302))

4. (S)-2-Aceto-2-hydroxybutanoate:NADP+ oxidoreductase (isomerizing), EC 1.1.1.86, 5.4.99.3
   2-Aceto-2-hydroxybutanoate <-> (R)-3-Hydroxy-3-methyl-2-oxopentanoate  (cytosol_0)
   Genes: ((kb|g.25797.CDS.5150)) or ((kb|g.25797.CDS.5150))

5. 2 3 Dihydroxy 3 methylpentanoate NADP oxidoreductase isomerizing, EC 1.1.1.86
   NADP + 2,3-Dihydroxy-3-methylvalerate <-> NADPH + H+ + (R)-3-Hydroxy-3-methyl-2-oxopentanoate  (cytosol_0)
   Genes: ((kb|g.25797.CDS.5150)) or ((kb|g.25797.CDS.5150))

6. 3-Isopropylmalate:NAD+ oxidoreductase, EC 1.1.1.85
   NAD + 3-Isopropylmalate <-> NADH + H+ + 2-isopropyl-3-oxosuccinate  (cytosol_0)
   Genes: ((kb|g.25797.CDS.1460)) or ((kb|g.25797.CDS.1460))

7. 2-Oxo-4-methyl-3-carboxypentanoate decarboxylation
   H+ + 2-isopropyl-3-oxosuccinate -> CO2 + 4MOP  (cytosol_0)
   Genes: kb|g.25797.CDS.1460

8. 2 3 Dihydroxy 3 methylpentanoate hydro lyase, EC 4.2.1.9
   2,3-Dihydroxy-3-methylvalerate -> H2O + 3MOP  (cytosol_0)
   Genes: kb|g.25797.CDS.556

9. 2R 3S 3 methylmalate NAD oxidoreductase, EC 1.1.1.85
   NADH + CO2 + 2-Oxobutyrate <-> NAD + D-erythro-3-Methylmalate  (cytosol_0)
   Genes: kb|g.25797.CDS.1460

10. 2 3 Dihydroxy 3 methylbutanoate NADP oxidoreductase isomerizing, EC 1.1.1.86
   NADP + 2,3-Dihydroxy-isovalerate <-> NADPH + H+ + 2-Oxo-3-hydroxyisovalerate  (cytosol_0)
   Genes: ((kb|g.25797.CDS.5150)) or ((kb|g.25797.CDS.5150))

Genes: kb|g.25797.CDS.3590, kb|g.25797.CDS.5150, kb|g.25797.CDS.302, kb|g.25797.CDS.2273, kb|g.25797.CDS.1460, kb|g.25797.CDS.556